A KEGG organism pathway
Organism: Vibrio vulnificus MO6-24/O (Prokaryotes > Bacteria > other Gammaproteobacteria > Vibrio)
Genes are placed on KEGG's reference pathway by orthology. The organism may not use every step.
Only part of this genome's gene assignments is listed here. (part 5 of 8)

## Reaction sequence 70 (genes listed for only part of it)
7) L-Serine + Glyoxylate <=> Hydroxypyruvate + Glycine. Reaction R00588 (VVMO6_00355), as in step 2 of reaction sequence 69.
8) Hydroxypyruvate <=> D-Glycerate. Reaction R01388 (VVMO6_00389), as in step 3 of reaction sequence 69.
9) D-Glycerate <=> 3-Phospho-D-glycerate. Reaction R01514.
10) From the product of step 7: Glycine <=> Ammonia. Reaction R01221 (VVMO6_03685, VVMO6_00534, VVMO6_03690, VVMO6_03686), as in step 4 of reaction sequence 43.

## Reaction sequence 71 (genes listed for only part of it)
1) L-Glutamyl-tRNA(Glu) <=> (S)-4-Amino-5-oxopentanoate. Reaction R04109 (VVMO6_02294), as in step 2 of reaction sequence 8.
2) (S)-4-Amino-5-oxopentanoate <=> 5-Aminolevulinate. Reaction R02272 (VVMO6_00575), as in step 3 of reaction sequence 8.
3) 5-Aminolevulinate <=> Porphobilinogen. Reaction R00036 (VVMO6_02896), as in step 4 of reaction sequence 8.
4) Porphobilinogen <=> Hydroxymethylbilane. Reaction R00084 (VVMO6_00098), as in step 5 of reaction sequence 8.
5) Hydroxymethylbilane <=> Uroporphyrinogen III. Reaction R03165 (VVMO6_00097), as in step 6 of reaction sequence 8.
6) Uroporphyrinogen III <=> Precorrin 2. 2 S-Adenosyl-L-methionine + Uroporphyrinogen III <=> 2 S-Adenosyl-L-homocysteine + Precorrin 2 (R03194, EC 2.1.1.107). Catalysed by uroporphyrin-III C-methyltransferase: VVMO6_02721, VVMO6_03844, VVMO6_03873; uroporphyrin-III C-methyltransferase: VVMO6_00096.
7) Precorrin 2 <=> Sirohydrochlorin. Precorrin 2 + NAD+ <=> Sirohydrochlorin + NADH + H+ (R03947, EC 1.3.1.76). Catalysed by precorrin-2 dehydrogenase: VVMO6_01662.
8) Sirohydrochlorin <=> Siroheme. Reaction R02864.

## Reaction sequence 72
1) L-Glutamine <=> Carbamoyl phosphate. 2 ATP + L-Glutamine + HCO3- + H2O <=> 2 ADP + Orthophosphate + L-Glutamate + Carbamoyl phosphate (R00575, EC 6.3.5.5). Catalysed by carbamoyl-phosphate synthase large subunit: VVMO6_02564; carbamoyl-phosphate synthase small subunit: VVMO6_02565.
2) Carbamoyl phosphate <=> N-Carbamoyl-L-aspartate. Carbamoyl phosphate + L-Aspartate <=> Orthophosphate + N-Carbamoyl-L-aspartate (R01397, EC 2.1.3.2). Catalysed by aspartate carbamoyltransferase catalytic subunit: VVMO6_00392.
3) N-Carbamoyl-L-aspartate <=> (S)-Dihydroorotate. (S)-Dihydroorotate + H2O <=> N-Carbamoyl-L-aspartate (R01993, EC 3.5.2.3). Catalysed by dihydroorotase: VVMO6_03364.
4) (S)-Dihydroorotate <=> Orotate. (S)-Dihydroorotate + Quinone <=> Orotate + Hydroquinone (R01868, EC 1.3.5.2). Catalysed by dihydroorotate dehydrogenase: VVMO6_01539.
5) Orotate + 5-Phospho-alpha-D-ribose 1-diphosphate <=> Orotidine 5'-phosphate. Orotidine 5'-phosphate + Diphosphate <=> Orotate + 5-Phospho-alpha-D-ribose 1-diphosphate (R01870, EC 2.4.2.10). Catalysed by orotate phosphoribosyltransferase: VVMO6_02826.
6) Orotidine 5'-phosphate <=> UMP. Orotidine 5'-phosphate <=> UMP + CO2 (R00965, EC 4.1.1.23). Catalysed by orotidine-5'-phosphate decarboxylase: VVMO6_01916.

## Reaction sequence 73 (genes listed for only part of it)
1) UDP <=> dUDP. Reaction R02018 (VVMO6_01974, VVMO6_01975), as in step 7 of reaction sequence 17.
2) dUDP <=> dUTP. Reaction R02331 (VVMO6_02431), as in step 8 of reaction sequence 17.
3) dUTP <=> dUMP. Reaction R02100.
4) dUMP <=> dTMP. dUMP + 5,10-Methylenetetrahydrofolate <=> Dihydrofolate + dTMP (R02101, EC 2.1.1.45). Catalysed by thymidylate synthase: VVMO6_02511. Alternatively: 5,10-Methylenetetrahydrofolate + dUMP + NADPH + H+ <=> Tetrahydrofolate + dTMP + NADP+ (R06613, EC 2.1.1.148). Catalysed by thymidylate synthase (FAD): VVMO6_03564.
5) dTMP <=> dTDP. ATP + dTMP <=> ADP + dTDP (R02094, EC 2.7.4.9). Catalysed by dTMP kinase: VVMO6_01937.
6) dTDP <=> dTTP. ATP + dTDP <=> ADP + dTTP (R02093, EC 2.7.4.6). Catalysed by nucleoside-diphosphate kinase: VVMO6_02431.

## Reaction sequence 74
1) L-Valine <=> 3-Methyl-2-oxobutanoic acid. Reaction R01214 (VVMO6_00021), as in step 5 of reaction sequence 7.
2) 3-Methyl-2-oxobutanoic acid <=> 2-Dehydropantoate. 5,10-Methylenetetrahydrofolate + 3-Methyl-2-oxobutanoic acid + H2O <=> Tetrahydrofolate + 2-Dehydropantoate (R01226, EC 2.1.2.11). Catalysed by 3-methyl-2-oxobutanoate hydroxymethyltransferase: VVMO6_00542.
3) 2-Dehydropantoate <=> (R)-Pantoate. (R)-Pantoate + NADP+ <=> 2-Dehydropantoate + NADPH + H+ (R02472, EC 1.1.1.169). Catalysed by 2-dehydropantoate 2-reductase: VVMO6_00698.
4) New starting compound: L-Aspartate <=> beta-Alanine. L-Aspartate <=> beta-Alanine + CO2 (R00489, EC 4.1.1.11). Catalysed by aspartate 1-decarboxylase: VVMO6_01774.
5) (R)-Pantoate + beta-Alanine <=> Pantothenate. ATP + (R)-Pantoate + beta-Alanine <=> AMP + Diphosphate + Pantothenate (R02473, EC 6.3.2.1). Catalysed by pantoate--beta-alanine ligase: VVMO6_00541.

## Reaction sequence 75 (genes listed for only part of it)
1) UDP-N-acetyl-alpha-D-glucosamine <=> UDP-2-acetamido-4-dehydro-2,6-dideoxyglucose. Reaction R10266 (VVMO6_02764), as in step 1 of reaction sequence 57.
2) UDP-2-acetamido-4-dehydro-2,6-dideoxyglucose <=> UDP-2-acetamido-4-amino-2,4,6-trideoxy-alpha-D-glucose. Reaction R04529.
3) UDP-2-acetamido-4-amino-2,4,6-trideoxy-alpha-D-glucose <=> UDP-2-acetamido-4-(D-alanylamino)-2,4,6-trideoxy-alpha-D-glucopyranose. UDP-2-acetamido-4-amino-2,4,6-trideoxy-alpha-D-glucose + D-Alanine <=> UDP-2-acetamido-4-(D-alanylamino)-2,4,6-trideoxy-alpha-D-glucopyranose + H2O (R12557). Catalysed by UDP-N-acetylbacillosamine alanyltransferase: VVMO6_02805.
4) UDP-2-acetamido-4-(D-alanylamino)-2,4,6-trideoxy-alpha-D-glucopyranose <=> UDP-2-acetamido-4-(D-alanylamino)-2,4,6-trideoxy-alpha-D-mannopyranose (R12558, EC 5.1.3.-). Catalysed by UDP-2-acetamido-4-(D-alanylamino)-2,4,6-trideoxy-alpha-D-glucose 2-epimerase: VVMO6_02803.
5) UDP-2-acetamido-4-(D-alanylamino)-2,4,6-trideoxy-alpha-D-mannopyranose <=> 2-Acetamido-4-(D-alanylamino)-2,4,6-trideoxy-D-mannopyranose. Reaction R12559.
6) 2-Acetamido-4-(D-alanylamino)-2,4,6-trideoxy-D-mannopyranose <=> 5-N-Acetyl-7-N-(D-alanyl)-legionaminic acid. 2-Acetamido-4-(D-alanylamino)-2,4,6-trideoxy-D-mannopyranose + Phosphoenolpyruvate + H2O <=> 5-N-Acetyl-7-N-(D-alanyl)-legionaminic acid + Orthophosphate (R12567, EC 2.5.1.-). Catalysed by 2-acetamido-4-(D-alanylamino)-2,4,6-trideoxy-D-mannopyranose transferase: VVMO6_02804.
7) 5-N-Acetyl-7-N-(D-alanyl)-legionaminic acid <=> CMP-5-N-acetyl-7-N-(D-alanyl)-legionaminic acid. 5-N-Acetyl-7-N-(D-alanyl)-legionaminic acid + CTP <=> CMP-5-N-acetyl-7-N-(D-alanyl)-legionaminic acid + Diphosphate (R12562, EC 2.7.7.-). Catalysed by 5-N-acetyl-7-N-(D-alanyl)-legionaminic acid cytidylyltransferase: VVMO6_02799.

## Reaction sequence 76 (genes listed for only part of it)
1) AMP <=> IMP. Reaction R00181.
2) IMP <=> Inosine. IMP + H2O <=> Inosine + Orthophosphate (R01126, EC 3.1.3.5). Catalysed by 5'-nucleotidase: VVMO6_03733; 5'/3'-nucleotidase: VVMO6_00494; 5'-nucleotidase / UDP-sugar diphosphatase: VVMO6_02288.
3) From the substrate of step 1: AMP <=> Adenosine. AMP + H2O <=> Adenosine + Orthophosphate (R00183, EC 3.1.3.5). Catalysed by 5'-nucleotidase: VVMO6_03733; 5'/3'-nucleotidase: VVMO6_00494; 5'-nucleotidase / UDP-sugar diphosphatase: VVMO6_02288.
4) Adenosine <=> Inosine. Adenosine + H2O <=> Inosine + Ammonia (R01560, EC 3.5.4.4). Catalysed by adenosine deaminase: VVMO6_03937; purine-nucleoside/S-methyl-5'-thioadenosine phosphorylase / adenosine deaminase: VVMO6_02478.
5) Inosine <=> Hypoxanthine. Inosine + Orthophosphate <=> Hypoxanthine + alpha-D-Ribose 1-phosphate (R01863, EC 2.4.2.1). Catalysed by purine-nucleoside phosphorylase: VVMO6_03164; purine-nucleoside phosphorylase: VVMO6_00625, VVMO6_03310; purine-nucleoside/S-methyl-5'-thioadenosine phosphorylase / adenosine deaminase: VVMO6_02478; purine/pyrimidine-nucleoside phosphorylase: VVMO6_03027.
6) Hypoxanthine <=> Xanthine. Reaction R01768 or R01769.
7) Xanthine <=> Urate. Reaction R02103 or R02107.

## Reaction sequence 77 (genes listed for only part of it)
1) L-Arginine <=> Agmatine. L-Arginine <=> Agmatine + CO2 (R00566, EC 4.1.1.19). Catalysed by arginine decarboxylase: VVMO6_01237.
2) Agmatine <=> Putrescine. Agmatine + H2O <=> Putrescine + Urea (R01157, EC 3.5.3.11). Catalysed by agmatinase: VVMO6_01236.
3) New starting compound: S-Adenosyl-L-methionine <=> S-Adenosylmethioninamine. Reaction R00178.
4) S-Adenosylmethioninamine + Putrescine <=> Spermidine. S-Adenosylmethioninamine + Putrescine <=> 5'-Methylthioadenosine + Spermidine (R01920, EC 2.5.1.16). Catalysed by spermidine synthase: VVMO6_03401.

## Reaction sequence 78 (genes listed for only part of it)
1) Pyruvate <=> (R)-2-Methylmalate. Reaction R07399.
2) (R)-2-Methylmalate <=> 2-Methylmaleate. (R)-2-Methylmalate <=> 2-Methylmaleate + H2O (R03896, EC 4.2.1.35). Catalysed by 3-isopropylmalate/(R)-2-methylmalate dehydratase large subunit: VVMO6_02652; 3-isopropylmalate/(R)-2-methylmalate dehydratase small subunit: VVMO6_02653.
3) 2-Methylmaleate <=> D-erythro-3-Methylmalate. 2-Methylmaleate + H2O <=> D-erythro-3-Methylmalate (R03898, EC 4.2.1.35). Catalysed by 3-isopropylmalate/(R)-2-methylmalate dehydratase large subunit: VVMO6_02652; 3-isopropylmalate/(R)-2-methylmalate dehydratase small subunit: VVMO6_02653.
4) D-erythro-3-Methylmalate <=> 2-Oxobutanoate. 2-Oxobutanoate + CO2 + NADH + H+ <=> D-erythro-3-Methylmalate + NAD+ (R00994, EC 1.1.1.85). Catalysed by 3-isopropylmalate dehydrogenase: VVMO6_02651.

## Reaction sequence 79 (genes listed for only part of it)
1) L-Methionine <=> S-Adenosyl-L-methionine. Orthophosphate + Diphosphate + S-Adenosyl-L-methionine <=> ATP + L-Methionine + H2O (R00177, EC 2.5.1.6). Catalysed by S-adenosylmethionine synthetase: VVMO6_00444.
2) S-Adenosyl-L-methionine <=> S-Adenosyl-L-homocysteine. Reaction R10404.
3) S-Adenosyl-L-homocysteine <=> S-Ribosyl-L-homocysteine. S-Adenosyl-L-homocysteine + H2O <=> S-Ribosyl-L-homocysteine + Adenine (R00194, EC 3.2.2.9). Catalysed by adenosylhomocysteine nucleosidase: VVMO6_02557.
4) S-Ribosyl-L-homocysteine <=> L-Homocysteine. S-Ribosyl-L-homocysteine <=> (S)-4,5-Dihydroxypentane-2,3-dione + L-Homocysteine (R01291, EC 4.4.1.21). Catalysed by S-ribosylhomocysteine lyase: VVMO6_00513.
5) L-Homocysteine <=> L-Cystathionine. Reaction R10305.
6) L-Cystathionine <=> L-Cysteine. Reaction R01001.

## Reaction sequence 80 (genes listed for only part of it)
1) L-Arginine <=> N2-Succinyl-L-arginine. Succinyl-CoA + L-Arginine <=> CoA + N2-Succinyl-L-arginine (R00832, EC 2.3.1.109). Catalysed by arginine N-succinyltransferase: VVMO6_00259.
2) N2-Succinyl-L-arginine <=> N2-Succinyl-L-ornithine. Reaction R04189.
3) N2-Succinyl-L-ornithine <=> N-Succinyl-L-glutamate 5-semialdehyde. Reaction R04217.
4) N-Succinyl-L-glutamate 5-semialdehyde <=> N-Succinyl-L-glutamate. N-Succinyl-L-glutamate 5-semialdehyde + NAD+ + H2O <=> N-Succinyl-L-glutamate + NADH + H+ (R05049, EC 1.2.1.71). Catalysed by succinylglutamic semialdehyde dehydrogenase: VVMO6_00260.
5) N-Succinyl-L-glutamate <=> L-Glutamate. N-Succinyl-L-glutamate + H2O <=> L-Glutamate + Succinate (R00411, EC 3.5.1.96). Catalysed by succinylglutamate desuccinylase: VVMO6_01738.

## Reaction sequence 81 (genes listed for only part of it)
1) 5-(2-Hydroxyethyl)-4-methylthiazole <=> 4-Methyl-5-(2-phosphooxyethyl)thiazole. Reaction R04448.
2) New starting compound: 4-Amino-5-hydroxymethyl-2-methylpyrimidine <=> 4-Amino-2-methyl-5-(phosphooxymethyl)pyrimidine. ATP + 4-Amino-5-hydroxymethyl-2-methylpyrimidine <=> ADP + 4-Amino-2-methyl-5-(phosphooxymethyl)pyrimidine (R03471, EC 2.7.1.49). Catalysed by hydroxymethylpyrimidine/phosphomethylpyrimidine kinase: VVMO6_03225.
3) 4-Amino-2-methyl-5-(phosphooxymethyl)pyrimidine <=> 4-Amino-5-hydroxymethyl-2-methylpyrimidine diphosphate. Reaction R04509 (VVMO6_03225), as in step 7 of reaction sequence 16.
4) 4-Amino-5-hydroxymethyl-2-methylpyrimidine diphosphate + 4-Methyl-5-(2-phosphooxyethyl)thiazole <=> Thiamin monophosphate. 4-Amino-5-hydroxymethyl-2-methylpyrimidine diphosphate + 4-Methyl-5-(2-phosphooxyethyl)thiazole <=> Diphosphate + Thiamin monophosphate (R03223, EC 2.5.1.3). Catalysed by thiamine-phosphate pyrophosphorylase: VVMO6_02941.

## Reaction sequence 82 (genes listed for only part of it)
1) Dimethylallyl diphosphate + Isopentenyl diphosphate <=> Geranyl diphosphate. Dimethylallyl diphosphate + Isopentenyl diphosphate <=> Diphosphate + Geranyl diphosphate (R01658, EC 2.5.1.1). Catalysed by farnesyl diphosphate synthase: VVMO6_02352.
2) Geranyl diphosphate + Isopentenyl diphosphate <=> trans,trans-Farnesyl diphosphate. Geranyl diphosphate + Isopentenyl diphosphate <=> Diphosphate + trans,trans-Farnesyl diphosphate (R02003, EC 2.5.1.10). Catalysed by farnesyl diphosphate synthase: VVMO6_02352.
3) trans,trans-Farnesyl diphosphate + Isopentenyl diphosphate <=> Geranylgeranyl diphosphate. Reaction R02061.

## Reaction sequence 83 (genes listed for only part of it)
1) Triacylglycerol <=> 1,2-Diacyl-sn-glycerol. Triacylglycerol + H2O <=> 1,2-Diacyl-sn-glycerol + Fatty acid (R02250, EC 3.1.1.3). Catalysed by triacylglycerol lipase: VVMO6_00192, VVMO6_01226.
2) 1,2-Diacyl-sn-glycerol <=> 1-Acylglycerol. 1,2-Diacyl-sn-glycerol + H2O <=> 1-Acylglycerol + Fatty acid (R02687, EC 3.1.1.3). Catalysed by triacylglycerol lipase: VVMO6_00192, VVMO6_01226.
3) 1-Acylglycerol <=> Glycerol. Reaction R01351.

## Reaction sequence 84 (genes listed for only part of it)
1) GMP <=> Guanosine. GMP + H2O <=> Guanosine + Orthophosphate (R01227, EC 3.1.3.5). Catalysed by 5'-nucleotidase: VVMO6_03733; 5'/3'-nucleotidase: VVMO6_00494; 5'-nucleotidase / UDP-sugar diphosphatase: VVMO6_02288.
2) Guanosine <=> Guanine. Guanosine + Orthophosphate <=> Guanine + alpha-D-Ribose 1-phosphate (R02147, EC 2.4.2.1). Catalysed by purine-nucleoside phosphorylase: VVMO6_03164; purine-nucleoside phosphorylase: VVMO6_00625, VVMO6_03310; purine-nucleoside/S-methyl-5'-thioadenosine phosphorylase / adenosine deaminase: VVMO6_02478; purine/pyrimidine-nucleoside phosphorylase: VVMO6_03027.
3) Guanine <=> Xanthine. Reaction R01676.
4) Xanthine <=> Urate. Reaction R02103 or R02107.

## Reaction sequence 85 (genes listed for only part of it)
1) Sedoheptulose 7-phosphate <=> D-glycero-alpha-D-manno-Heptose 7-phosphate (R09769, EC 5.3.1.28). Catalysed by D-sedoheptulose 7-phosphate isomerase: VVMO6_00781.
2) D-glycero-alpha-D-manno-Heptose 7-phosphate <=> D-glycero-alpha-D-manno-Heptose 1,7-bisphosphate. Reaction R09770.
3) D-glycero-alpha-D-manno-Heptose 1,7-bisphosphate <=> D-glycero-alpha-D-manno-Heptose 1-phosphate. D-glycero-alpha-D-manno-Heptose 1,7-bisphosphate + H2O <=> D-glycero-alpha-D-manno-Heptose 1-phosphate + Orthophosphate (R09771, EC 3.1.3.83). Catalysed by D-glycero-D-manno-heptose 1,7-bisphosphate phosphatase: VVMO6_02329.
4) D-glycero-alpha-D-manno-Heptose 1-phosphate <=> GDP-D-glycero-alpha-D-manno-heptose. Reaction R09772.

## Reaction sequence 86 (genes listed for only part of it)
1) D-Fructose 6-phosphate <=> D-Mannose 6-phosphate. D-Mannose 6-phosphate <=> D-Fructose 6-phosphate (R00772, EC 5.3.1.8). Catalysed by mannose-6-phosphate isomerase: VVMO6_03149, VVMO6_03979.
2) D-Mannose 6-phosphate <=> D-Mannose 1-phosphate (R01818, EC 5.4.2.8). Catalysed by phosphomannomutase: VVMO6_04028.
3) D-Mannose 1-phosphate <=> GDP-mannose. Reaction R00885.

## Further reactions
* 3-Hydroxypropionyl-CoA <=> Propenoyl-CoA. 3-Hydroxypropionyl-CoA <=> Propenoyl-CoA + H2O (R03045, EC 4.2.1.17). Catalysed by 3-hydroxyacyl-CoA dehydrogenase / enoyl-CoA hydratase / 3-hydroxybutyryl-CoA epimerase: VVMO6_00859; 3-hydroxyacyl-CoA dehydrogenase / enoyl-CoA hydratase / 3-hydroxybutyryl-CoA epimerase / enoyl-CoA isomerase: VVMO6_02953.
* Acetaldehyde <=> Acetyl-CoA. Acetaldehyde + CoA + NAD+ <=> Acetyl-CoA + NADH + H+ (R00228, EC 1.2.1.10). Catalysed by acetaldehyde dehydrogenase / alcohol dehydrogenase: VVMO6_02043.
* 3-Oxo-OPC8-CoA <=> OPC6-CoA. OPC6-CoA + Acetyl-CoA <=> CoA + 3-Oxo-OPC8-CoA (R07891, EC 2.3.1.16). Catalysed by acetyl-CoA acyltransferase: VVMO6_00858, VVMO6_02954.
* 3-Oxo-OPC6-CoA <=> OPC4-CoA. OPC4-CoA + Acetyl-CoA <=> CoA + 3-Oxo-OPC6-CoA (R07895, EC 2.3.1.16). Catalysed by acetyl-CoA acyltransferase: VVMO6_00858, VVMO6_02954.
* 3-Oxo-OPC4-CoA <=> (+)-7-Isojasmonic acid CoA. (+)-7-Isojasmonic acid CoA + Acetyl-CoA <=> CoA + 3-Oxo-OPC4-CoA (R07899, EC 2.3.1.16). Catalysed by acetyl-CoA acyltransferase: VVMO6_00858, VVMO6_02954.
* Acetoacetyl-CoA <=> (R)-3-Hydroxybutanoyl-CoA. (R)-3-Hydroxybutanoyl-CoA + NADP+ <=> Acetoacetyl-CoA + NADPH + H+ (R01977, EC 1.1.1.36). Catalysed by acetoacetyl-CoA reductase: VVMO6_04115.
* 2-Oxoglutarate <=> L-Glutamate. L-Glutamate + NADP+ + H2O <=> 2-Oxoglutarate + Ammonia + NADPH + H+ (R00248, EC 1.4.1.13). Catalysed by glutamate synthase (NADPH) large chain: VVMO6_02552, VVMO6_02554; glutamate synthase (NADPH) small chain: VVMO6_02553, VVMO6_02555.
* 5'-Methylthioadenosine <=> 5-Methylthio-D-ribose. 5'-Methylthioadenosine + H2O <=> Adenine + 5-Methylthio-D-ribose (R01401, EC 3.2.2.9). Catalysed by adenosylhomocysteine nucleosidase: VVMO6_02557.
* 5'-Methylthioadenosine <=> S-Methyl-5-thio-D-ribose 1-phosphate. 5'-Methylthioadenosine + Orthophosphate <=> Adenine + S-Methyl-5-thio-D-ribose 1-phosphate (R01402, EC 2.4.2.28). Catalysed by purine-nucleoside/S-methyl-5'-thioadenosine phosphorylase / adenosine deaminase: VVMO6_02478.
* 4-Methylthio-2-oxobutanoic acid <=> L-Methionine. 4-Methylthio-2-oxobutanoic acid + L-Glutamate <=> L-Methionine + 2-Oxoglutarate (R07396, EC 2.6.1.57). Catalysed by aromatic-amino-acid transaminase: VVMO6_01122.
* (S)-3-Hydroxy-3-methylglutaryl-CoA <=> (R)-Mevalonate. (R)-Mevalonate + CoA + 2 NADP+ <=> (S)-3-Hydroxy-3-methylglutaryl-CoA + 2 NADPH + 2 H+ (R02082, EC 1.1.1.34). Catalysed by hydroxymethylglutaryl-CoA reductase (NADPH): VVMO6_03614.
* trans-Anhydromevalonate 5-phosphate <=> Isopentenyl phosphate. trans-Anhydromevalonate 5-phosphate <=> Isopentenyl phosphate + CO2 (R12895, EC 4.1.1.126). Catalysed by flavin prenyltransferase: VVMO6_02699.
* 5-Oxopentanoate <=> Glutarate. 5-Oxopentanoate + NAD+ + H2O <=> Glutarate + NADH + H+ (R02401, EC 1.2.1.20). Catalysed by succinate-semialdehyde dehydrogenase / glutarate-semialdehyde dehydrogenase: VVMO6_03071.
* (S)-2-Hydroxyglutarate <=> 2-Oxoglutarate. (S)-2-Hydroxyglutarate + Quinone <=> 2-Oxoglutarate + Hydroquinone (R12217, EC 1.1.5.13). Catalysed by (S)-2-hydroxyglutarate dehydrogenase: VVMO6_04376.
* L-Lysine <=> D-Lysine (R00460, EC 5.1.1.10). Catalysed by amino-acid racemase: VVMO6_03946.
* Uridine <=> alpha-D-Ribose 1-phosphate. Uridine + Orthophosphate <=> Uracil + alpha-D-Ribose 1-phosphate (R01876, EC 2.4.2.2, 2.4.2.3). Catalysed by uridine phosphorylase: VVMO6_00938, VVMO6_03172; purine/pyrimidine-nucleoside phosphorylase: VVMO6_03027.
* D-Ribulose 1-phosphate <=> Glycerone phosphate. D-Ribulose 1-phosphate <=> Glycerone phosphate + Glycolaldehyde (R12696, EC 4.1.2.17). Catalysed by L-fuculose-phosphate aldolase: VVMO6_01072.
* UDP-glucose <=> UDP-glucuronate. UDP-glucose + H2O + 2 NAD+ <=> UDP-glucuronate + 2 NADH + 2 H+ (R00286, EC 1.1.1.22). Catalysed by UDPglucose 6-dehydrogenase: VVMO6_02763.
* 5-Carboxy-2-pentenoyl-CoA <=> (3S)-3-Hydroxyadipyl-CoA. 5-Carboxy-2-pentenoyl-CoA + H2O <=> (3S)-3-Hydroxyadipyl-CoA (R06942, EC 4.2.1.17). Catalysed by 3-hydroxyacyl-CoA dehydrogenase / enoyl-CoA hydratase / 3-hydroxybutyryl-CoA epimerase: VVMO6_00859; 3-hydroxyacyl-CoA dehydrogenase / enoyl-CoA hydratase / 3-hydroxybutyryl-CoA epimerase / enoyl-CoA isomerase: VVMO6_02953.
* (3S)-3-Hydroxyadipyl-CoA <=> 3-Oxoadipyl-CoA. (3S)-3-Hydroxyadipyl-CoA + NAD+ <=> 3-Oxoadipyl-CoA + NADH + H+ (R06941, EC 1.1.1.35). Catalysed by 3-hydroxyacyl-CoA dehydrogenase / enoyl-CoA hydratase / 3-hydroxybutyryl-CoA epimerase: VVMO6_00859; 3-hydroxyacyl-CoA dehydrogenase / enoyl-CoA hydratase / 3-hydroxybutyryl-CoA epimerase / enoyl-CoA isomerase: VVMO6_02953.
* 3-Oxoadipyl-CoA <=> Succinyl-CoA. Succinyl-CoA + Acetyl-CoA <=> CoA + 3-Oxoadipyl-CoA (R00829, EC 2.3.1.16). Catalysed by acetyl-CoA acyltransferase: VVMO6_00858, VVMO6_02954.
* Coproporphyrin III <=> Fe-coproporphyrin III. Fe-coproporphyrin III + 2 H+ <=> Coproporphyrin III + Fe2+ (R11329, EC 4.99.1.9). Catalysed by protoporphyrin/coproporphyrin ferrochelatase: VVMO6_02223.
* Oxaloacetate <=> L-Aspartate. L-Aspartate + 2-Oxoglutarate <=> Oxaloacetate + L-Glutamate (R00355, EC 2.6.1.1). Catalysed by aspartate aminotransferase: VVMO6_03813.
* Pyruvate <=> L-Alanine. L-Alanine + 2-Oxoglutarate <=> Pyruvate + L-Glutamate (R00258, EC 2.6.1.2). Catalysed by alanine-synthesizing transaminase: VVMO6_02113.
* N-Acetyl-L-citrulline <=> L-Citrulline. N-Acetyl-L-citrulline + H2O <=> Acetate + L-Citrulline (R09107, EC 3.5.1.16). Catalysed by acetylornithine deacetylase: VVMO6_00311.
* Anthraniloyl-CoA <=> 2-Methylquinolin-4-ol. Anthraniloyl-CoA + 2 Malonyl-CoA <=> 2-Methylquinolin-4-ol + 3 CO2 + 3 CoA (R12049, EC 2.3.1.-). Catalysed by acyl carrier protein: VVMO6_01941, VVMO6_02147.
* Indoleglycerol phosphate <=> Indole. Indoleglycerol phosphate <=> Indole + D-Glyceraldehyde 3-phosphate (R02340, EC 4.2.1.20). Catalysed by tryptophan synthase alpha chain: VVMO6_02001; tryptophan synthase beta chain: VVMO6_02000.
* Acetate <=> Acetyl-CoA. ATP + Acetate + CoA <=> AMP + Diphosphate + Acetyl-CoA (R00235, EC 6.2.1.1). Catalysed by acetyl-CoA synthetase: VVMO6_00187.
* 5,10-Methylenetetrahydrofolate <=> 5-Methyltetrahydrofolate. 5-Methyltetrahydrofolate + NAD+ <=> 5,10-Methylenetetrahydrofolate + NADH + H+ (R07168, EC 1.5.1.54). Catalysed by methylenetetrahydrofolate reductase (NADH): VVMO6_00307.
* L-Lysine <=> Cadaverine. L-Lysine <=> Cadaverine + CO2 (R00462, EC 4.1.1.18). Catalysed by lysine decarboxylase: VVMO6_00934.
* Thiamin monophosphate <=> Thiamine. Thiamin monophosphate + H2O <=> Thiamine + Orthophosphate (R02135, EC 3.1.3.1, 3.1.3.100). Catalysed by alkaline phosphatase: VVMO6_00899; ribosome biogenesis GTPase / thiamine phosphate phosphatase: VVMO6_00234, VVMO6_03047.
* UDP-N-acetyl-alpha-D-glucosamine <=> UDP-2-acetamido-2,6-dideoxy-beta-L-arabino-hexos-4-ulose. UDP-N-acetyl-alpha-D-glucosamine <=> UDP-2-acetamido-2,6-dideoxy-beta-L-arabino-hexos-4-ulose + H2O (R09697, EC 4.2.1.115). Catalysed by UDP-N-acetylglucosamine 4,6-dehydratase: VVMO6_02770.
* Starch <=> Maltodextrin. Starch + n H2O <=> (n+1) Maltodextrin (R11261, EC 3.2.1.68). Catalysed by isoamylase: VVMO6_03032.
* L-Threonine <=> 2-Oxobutanoate. L-Threonine <=> 2-Oxobutanoate + Ammonia (R00996, EC 4.3.1.19). Catalysed by threonine dehydratase: VVMO6_00019.
* (Gal)1 (GlcNAc)2 (S)1 <=> (Gal)1 (GlcNAc)1 (S)1. G13074 + H2O <=> G01391 + N-Acetyl-D-glucosamine (R07809, EC 3.2.1.52). Catalysed by hexosaminidase: VVMO6_00563, VVMO6_02282, VVMO6_04050.
* (Gal)1 (GlcNAc)2 (S)2 <=> (Gal)1 (GlcNAc)1 (S)1. G13073 + H2O <=> G01391 + N-Acetyl-D-glucosamine 6-sulfate (R07810, EC 3.2.1.52). Catalysed by hexosaminidase: VVMO6_00563, VVMO6_02282, VVMO6_04050.
* 7,8-Dihydroneopterin 3'-triphosphate <=> 6-Pyruvoyltetrahydropterin. 7,8-Dihydroneopterin 3'-triphosphate <=> 6-Pyruvoyltetrahydropterin + Triphosphate (R04286, EC 4.2.3.12). Catalysed by 6-pyruvoyltetrahydropterin/6-carboxytetrahydropterin synthase: VVMO6_01130.
* N-Acetyl-D-mannosamine <=> N-Acetyl-D-mannosamine 6-phosphate. ATP + N-Acetyl-D-mannosamine <=> ADP + N-Acetyl-D-mannosamine 6-phosphate (R02705, EC 2.7.1.60). Catalysed by N-acylmannosamine kinase: VVMO6_04108.
* Ammonia <=> L-Glutamine. ATP + L-Glutamate + Ammonia <=> ADP + Orthophosphate + L-Glutamine (R00253, EC 6.3.1.2). Catalysed by glutamine synthetase: VVMO6_02883.
* (2R)-3-Sulfolactate <=> 3-Sulfopyruvate. (2R)-3-Sulfolactate + NAD+ <=> 3-Sulfopyruvate + NADH + H+ (R07136, EC 1.1.1.37). Catalysed by malate dehydrogenase: VVMO6_02669.
* L-Aspartate 4-semialdehyde <=> L-2,4-Diaminobutanoate. L-Glutamate + L-Aspartate 4-semialdehyde <=> 2-Oxoglutarate + L-2,4-Diaminobutanoate (R06977, EC 2.6.1.76). Catalysed by diaminobutyrate-2-oxoglutarate transaminase: VVMO6_01982.
* 3-Oxopropanoate <=> Acetyl-CoA. 3-Oxopropanoate + CoA + NAD+ <=> Acetyl-CoA + CO2 + NADH + H+ (R00705, EC 1.2.1.18, 1.2.1.27). Catalysed by malonate-semialdehyde dehydrogenase (acetylating) / methylmalonate-semialdehyde dehydrogenase: VVMO6_03958.
* 3-Oxopropanoate <=> Acetyl-CoA. 3-Oxopropanoate + CoA + NADP+ <=> Acetyl-CoA + CO2 + NADPH + H+ (R00706, EC 1.2.1.18). Catalysed by malonate-semialdehyde dehydrogenase (acetylating) / methylmalonate-semialdehyde dehydrogenase: VVMO6_03958.
* O-Phospho-L-homoserine <=> L-Threonine. O-Phospho-L-homoserine + H2O <=> L-Threonine + Orthophosphate (R01466, EC 4.2.3.1). Catalysed by threonine synthase: VVMO6_02540.
* Reduced FMN <=> FMN. Reduced FMN + NAD+ <=> FMN + NADH + H+ (R05705, EC 1.5.1.41). Catalysed by NAD(P)H-flavin reductase: VVMO6_02912.
* 5-Carboxymethyl-2-hydroxymuconate <=> 5-Carboxy-2-oxohept-3-enedioate (R04379, EC 5.3.3.10). Catalysed by 5-carboxymethyl-2-hydroxymuconate isomerase: VVMO6_00289.
* D-Galacturonate <=> D-Tagaturonate (R01983, EC 5.3.1.12). Catalysed by glucuronate isomerase: VVMO6_04462.
* 1-Dephospho-KDO2-lipid A <=> 1-PEtN-KDO2-lipid A. Phosphatidylethanolamine + 1-Dephospho-KDO2-lipid A <=> Diacylglycerol + 1-PEtN-KDO2-lipid A (R12202, EC 2.7.8.43). Catalysed by lipid A ethanolaminephosphotransferase: VVMO6_03206, VVMO6_04270.
* L-Serine <=> Pyruvate. L-Serine <=> Pyruvate + Ammonia (R00220, EC 4.3.1.17, 4.3.1.19). Catalysed by L-serine dehydratase: VVMO6_01133, VVMO6_03443; threonine dehydratase: VVMO6_00019.
* 8-Amino-7-(carboxyamino)nonanoate <=> Dethiobiotin. 8-Amino-7-(carboxyamino)nonanoate + ATP <=> Dethiobiotin + ADP + Orthophosphate (R12934, EC 6.3.3.3). Catalysed by dethiobiotin synthetase: VVMO6_01883.
* S-Adenosyl-L-methionine <=> S-Adenosyl-L-homocysteine. S-Adenosyl-L-methionine + DNA cytosine <=> S-Adenosyl-L-homocysteine + 5-Methylcytosine in DNA (R04858, EC 2.1.1.37). Catalysed by DNA (cytosine-5)-methyltransferase 1: VVMO6_02062.
* 1D-myo-Inositol 3-phosphate <=> myo-Inositol. 1D-myo-Inositol 3-phosphate + H2O <=> myo-Inositol + Orthophosphate (R01187, EC 3.1.3.25). Catalysed by myo-inositol-1(or 4)-monophosphatase: VVMO6_02442.
* 6-Phospho-D-gluconate <=> 2-Dehydro-3-deoxy-6-phospho-D-gluconate. 6-Phospho-D-gluconate <=> 2-Dehydro-3-deoxy-6-phospho-D-gluconate + H2O (R02036, EC 4.2.1.12). Catalysed by phosphogluconate dehydratase: VVMO6_00076.
* (S)-Malate <=> Pyruvate + CO2. (S)-Malate + NADP+ <=> Pyruvate + CO2 + NADPH + H+ (R00216, EC 1.1.1.40). Catalysed by malate dehydrogenase (oxaloacetate-decarboxylating)(NADP+): VVMO6_00303.
* sn-Glycerol 3-phosphate <=> 1-Acyl-sn-glycerol 3-phosphate. sn-Glycerol 3-phosphate + Acyl-CoA <=> 1-Acyl-sn-glycerol 3-phosphate + CoA (R00851, EC 2.3.1.15). Catalysed by glycerol-3-phosphate O-acyltransferase: VVMO6_00139.
* 1-Acyl-sn-glycerol 3-phosphate <=> Phosphatidate. Phosphatidate + CoA <=> 1-Acyl-sn-glycerol 3-phosphate + Acyl-CoA (R02241, EC 2.3.1.51). Catalysed by 1-acyl-sn-glycerol-3-phosphate acyltransferase: VVMO6_01659, VVMO6_02674.
* dTDP-4-dehydro-beta-L-rhamnose <=> dTDP-L-rhamnose. dTDP-L-rhamnose + NADP+ <=> dTDP-4-dehydro-beta-L-rhamnose + NADPH + H+ (R02777, EC 1.1.1.133). Catalysed by dTDP-4-dehydrorhamnose reductase: VVMO6_02769.
* (S)-1-Pyrroline-5-carboxylate <=> L-Proline. L-Proline + NAD+ <=> (S)-1-Pyrroline-5-carboxylate + NADH + H+ (R01248, EC 1.5.1.2). Catalysed by pyrroline-5-carboxylate reductase: VVMO6_00432.
* 1,6-Anhydro-N-acetyl-beta-muramate <=> N-Acetylmuramic acid 6-phosphate. ATP + 1,6-Anhydro-N-acetyl-beta-muramate + H2O <=> ADP + N-Acetylmuramic acid 6-phosphate (R12755, EC 2.7.1.170). Catalysed by anhydro-N-acetylmuramic acid kinase: VVMO6_02493.
* Prephenate <=> 3-(4-Hydroxyphenyl)pyruvate. Prephenate + NAD+ <=> 3-(4-Hydroxyphenyl)pyruvate + CO2 + NADH + H+ (R01728, EC 1.3.1.12). Catalysed by chorismate mutase / prephenate dehydrogenase: VVMO6_02490.
* Succinate semialdehyde <=> Succinate. Succinate semialdehyde + NAD+ + H2O <=> Succinate + NADH + H+ (R00713, EC 1.2.1.16). Catalysed by succinate-semialdehyde dehydrogenase / glutarate-semialdehyde dehydrogenase: VVMO6_03071.
* Succinate semialdehyde <=> Succinate. Succinate semialdehyde + NADP+ + H2O <=> Succinate + NADPH + H+ (R00714, EC 1.2.1.16, 1.2.1.79). Catalysed by succinate-semialdehyde dehydrogenase / glutarate-semialdehyde dehydrogenase: VVMO6_03071.
* Prephenate <=> L-Arogenate. Oxaloacetate + L-Arogenate <=> L-Aspartate + Prephenate (R01731, EC 2.6.1.57). Catalysed by aromatic-amino-acid transaminase: VVMO6_01122.
* alpha-D-Glucose 6-phosphate <=> D-Glucose 1-phosphate. D-Glucose 1-phosphate <=> alpha-D-Glucose 6-phosphate (R00959, EC 5.4.2.2). Catalysed by phosphoglucomutase: VVMO6_02207.
* L-Ornithine <=> D-Ornithine (R00672, EC 5.1.1.10). Catalysed by amino-acid racemase: VVMO6_03946.
* L-Arogenate <=> L-Phenylalanine. L-Arogenate <=> L-Phenylalanine + H2O + CO2 (R00691, EC 4.2.1.51, 4.2.1.91). Catalysed by cyclohexadienyl dehydratase: VVMO6_00016; chorismate mutase / prephenate dehydratase: VVMO6_02483.
* N-Acetyl-D-glucosamine <=> N-Acetyl-D-glucosamine 6-phosphate. ATP + N-Acetyl-D-glucosamine <=> ADP + N-Acetyl-D-glucosamine 6-phosphate (R01201, EC 2.7.1.59). Catalysed by N-acetylglucosamine kinase: VVMO6_01476.
* L-Ornithine <=> Putrescine. L-Ornithine <=> Putrescine + CO2 (R00670, EC 4.1.1.17). Catalysed by ornithine decarboxylase: VVMO6_03042, VVMO6_04423.

The pathway described above: Metabolic pathways - Vibrio vulnificus MO6-24/O
KEGG pathway vvm01100
